Riboflavin metabolism in Limosilactobacillus reuteri CF48-3A
Subsystem of Lactobacillus reuteri CF48-3A (Tjmoutinho/Lactobacillus), a genome-scale metabolic model of Limosilactobacillus reuteri CF48-3A. It holds 3 reactions and 2 genes.
The model file names no subsystems; reactions are grouped by the subsystem or pathway that their identifiers have in BiGG, VMH, KEGG or MetaCyc, so a group may be only a fragment of its pathway.

- D-Ribulose5-phosphate → Formate + H+ + 3-4-dihydroxy-2-butanone4-phosphate in the cytosol. D-ribulose 5-phosphate formate-lyase (L-3,4-dihydroxybutan-2-one 4-phosphate-forming) (EC 4.1.99.12), encoded by 525341_._3_._peg_._328.
- ATP + Riboflavin ⇌ ADP + FMN + H+ in the cytosol. ATP:riboflavin 5'-phosphotransferase (EC 2.7.1.26), encoded by 525341_._3_._peg_._959 and 525341_._3_._peg_._959.
- ATP + FMN → PPi + FAD in the cytosol. ATP:FMN adenylyltransferase (EC 2.7.7.2), encoded by 525341_._3_._peg_._959 and 525341_._3_._peg_._959.

Genes: 525341_._3_._peg_._328, 525341_._3_._peg_._959